Path2Models BMID000000141897: Sesquiterpenoid and triterpenoid biosynthesis
Organism: Halogeometricum borinquense (strain ATCC 700274 / DSM 11551 / JCM 10706 / PR3)
3 reactions and 2 genes.
The model assigns no subsystems; reactions are grouped by the KEGG pathway of their KEGG reaction, so a group may be only a fragment of its pathway. Arrows are two-way because the pipeline did not curate directions.

- 2 Farnesyl diphosphate <-> diphosphate(3-) + presqualene diphosphate in the intracellular. farnesyl-diphosphate:farnesyl-diphosphate farnesyltransferase (EC 2.5.1.-, 2.5.1.103, 2.5.1.21, 2.5.1.96), encoded by HBOR_RS10140 [Hbor_21020] or MetaCyc_GCNS_2101_MONOMER.
- H(+) + presqualene diphosphate + NADPH <-> diphosphate(3-) + squalene + NADP(+) in the intracellular. presqualene-diphosphate diphosphate-lyase (reducing, squalene-forming) (EC 1.3.1.-, 1.3.1.96, 2.5.1.21), encoded by HBOR_RS10140 [Hbor_21020] or MetaCyc_GCNS_2101_MONOMER.
- H(+) + squalene + dioxygen + NADPH <-> (S)-2,3-epoxysqualene + H2O + NADP(+) in the intracellular. squalene,NADPH:oxygen oxidoreductase (2,3-epoxidizing) (EC 1.14.13.132, 1.14.99.7), no gene assigned.

Genes: HBOR_RS10140, MetaCyc_GCNS_2101_MONOMER